One subsystem of C_beijerinckii_13821 (DriesClose/Validation-PaRMMoSaHN), a genome-scale metabolic model of an organism or community that the file does not name: 3 reactions and 1 gene.

1. N-acetyl-D-glucosamine 2-epimerase, EC 5.1.3.8
   N-Acetyl-D-glucosamine <-> N-Acetyl-D-mannosamine  (cytosol)
   Genes: EGBHEG_21470

2. N-acetyl-D-glucosamine 2-epimerase, EC 5.1.3.8
   N-Acetyl-beta-D-glucosamine <-> N-Acetyl-D-mannosamine  (cytosol)
   Genes: EGBHEG_21470

3. N-Acyl-D-glucosamine 2-epimerase, EC 5.1.3.8
   N-Acyl-D-glucosamine <-> N-Acyl-D-mannosamine  (cytosol)
   Genes: EGBHEG_21470

Subsystem: N-acetylneuraminate and N-acetylmannosamine degradation II